Pathway: Sulfur relay system - Streptomyces sp. RPA4-2
KEGG pathway srpz04122
Organism: Streptomyces sp. RPA4-2 (Prokaryotes > Bacteria > Actinomycetota > Streptomyces)
Genes are placed on KEGG's reference pathway by orthology. The organism may not use every step.
Class: Genetic Information Processing > Folding, sorting and degradation

[Interactions and regulation (reference wiring, genes placed by orthology)]
- HEP85_02350 [iscS]/HEP85_12040 [iscS]/HEP85_27975 [iscS] activates HEP85_19230 [TST]/HEP85_29750 [TST].
- HEP85_16085 [moaD]/HEP85_18665 [moaD]/HEP85_19245 [moaD] binds moeZ.
- HEP85_16085 [moaD]/HEP85_18665 [moaD]/HEP85_19245 [moaD] activates HEP85_26495 [MOCS2B].
- HEP85_02350 [iscS]/HEP85_12040 [iscS]/HEP85_27975 [iscS] activates moeZ.

[Genes]
- HEP85_02350: cysteine desulfurase family protein [K04487; EC 2.8.1.7]
- HEP85_12040: cysteine desulfurase/sulfurtransferase TusA family protein [K04487; EC 2.8.1.7]
- HEP85_27975: cysteine desulfurase family protein [K04487; EC 2.8.1.7]
- HEP85_19230: sulfurtransferase [K01011; EC 2.8.1.1, 2.8.1.2]
- HEP85_29750: sulfurtransferase [K01011; EC 2.8.1.1, 2.8.1.2]
- mnmA (HEP85_27985): (GenBank) tRNA 2-thiouridine(34) synthase MnmA [K00566; EC 2.8.1.13]
- HEP85_26495: molybdenum cofactor biosynthesis protein MoaE [K03635; EC 2.8.1.12]
- moaA (HEP85_10060): (GenBank) GTP 3',8-cyclase MoaA [K03639; EC 4.1.99.22]
- HEP85_16085: MoaD/ThiS family protein [K03636]
- HEP85_18665: MoaD/ThiS family protein [K03636]
- HEP85_19245: MoaD/ThiS family protein [K03636]
- moeZ (HEP85_26375): (GenBank) adenylyltransferase/sulfurtransferase MoeZ [K21147; EC 2.7.7.80, 2.7.7.-, 2.8.1.11, 2.8.1.-]
- moaC (HEP85_17695): (GenBank) cyclic pyranopterin monophosphate synthase MoaC [K03637; EC 4.6.1.17]
- thiS (HEP85_11820): (GenBank) sulfur carrier protein ThiS [K03154]
- HEP85_16080: PLP-dependent cysteine synthase family protein [K21148; EC 2.5.1.113]
- HEP85_16090: M67 family metallopeptidase [K21140; EC 3.13.1.6]
